Pyruvate metabolism in Stenotrophomonas acidaminiphila
Subsystem of KBase model GCF_001314305.1, a genome-scale metabolic model of Stenotrophomonas acidaminiphila. It holds 10 reactions and 11 genes.
The model file names no subsystems; reactions are grouped by the subsystem or pathway that their identifiers have in BiGG, VMH, KEGG or MetaCyc, so a group may be only a fragment of its pathway.

- Phosphate + Oxaloacetate + H+ ⇌ H2O + CO2 + Phosphoenolpyruvate in the cytosol. phosphate:oxaloacetate carboxy-lyase (adding phosphate;phosphoenolpyruvate-forming) (EC 4.1.1.31), encoded by AOT14_RS14545.
- H2O + NAD + L-Lactaldehyde ⇌ NADH + 2 H+ + L-Lactate in the cytosol. (S)-lactaldehyde:NAD+ oxidoreductase (EC 1.2.1.-, 1.2.1.21, 1.2.1.22), encoded by AOT14_RS10225.
- 2 Cytochrome c3+ + L-Lactate ⇌ Pyruvate + 2 H+ + 2 Cytochrome c2+ in the cytosol. (S)-Lactate:ferricytochrome-c 2-oxidoreductase (EC 1.1.2.3), encoded by AOT14_RS16935.
- 2 Cytochrome c3+ + D-Lactate ⇌ Pyruvate + 2 H+ + 2 Cytochrome c2+ in the cytosol. (R)-Lactate:ferricytochrome-c 2-oxidoreductase (EC 1.1.2.4), encoded by AOT14_RS16930 and AOT14_RS14705.
- H2O + ATP + Pyruvate → Phosphate + AMP + Phosphoenolpyruvate + 3 H+ in the cytosol. ATP:pyruvate,water phosphotransferase (EC 2.7.9.2), encoded by AOT14_RS08505.
- NAD + D-Lactate ⇌ NADH + Pyruvate + H+ in the cytosol. (R)-Lactate:NAD+ oxidoreductase (EC 1.1.1.28), encoded by AOT14_RS16930 and AOT14_RS14705.
- H2O + (R)-S-Lactoylglutathione → GSH + H+ + D-Lactate in the cytosol. (R)-S-Lactoylglutathione hydrolase (EC 3.1.2.6), encoded by AOT14_RS04665 and AOT14_RS17490.
- (R)-S-Lactoylglutathione ⇌ GSH + 2-Oxopropanal in the cytosol. (R)-S-Lactoylglutathione methylglyoxal-lyase (isomerizing) (EC 4.4.1.5), encoded by AOT14_RS01645.
- H2O + Acetyl-CoA + Glyoxalate → CoA + H+ + L-Malate in the cytosol. acetyl-CoA:glyoxylate C-acetyltransferase (thioester-hydrolysing, carboxymethyl-forming) (EC 2.3.3.9, 4.1.3.2), encoded by AOT14_RS16915.
- NADP + L-Malate → NADPH + CO2 + Pyruvate in the cytosol. (S)-Malate:NADP+ oxidoreductase(oxaloacetate-decarboxylating) (EC 1.1.1.40), encoded by AOT14_RS03780.

Genes: AOT14_RS16930, AOT14_RS14705, AOT14_RS08505, AOT14_RS14545, AOT14_RS16935, AOT14_RS10225, AOT14_RS03780, AOT14_RS04665, AOT14_RS17490, AOT14_RS16915, AOT14_RS01645